One subsystem of iCN718 strain model 470.3774, a genome-scale metabolic model of Acinetobacter baumannii strain 470.3774: 16 reactions and 8 genes.

- Chorismate <=> Isochorismate in the cytosol. Isochorismate synthase (EC 5.4.4.2), encoded by ABAYE1104.
- 2-Oxoglutarate + H+ + Isochorismate => 2-Succinyl-6-hydroxy-2,4-cyclohexadiene-1-carboxylate + CO2 + Pyruvate in the cytosol. 2 succinyl 6 hydroxy 2 4 cyclohexadiene 1 carboxylate synthase (EC 2.2.1.9, 2.5.1.64, 4.1.1.71), no gene assigned.
- 2-Succinyl-6-hydroxy-2,4-cyclohexadiene-1-carboxylate => H2O + O-Succinylbenzoate in the cytosol. O-succinylbenzoate-CoA synthase (EC 4.2.1.113), no gene assigned.
- ATP C10H12N5O13P3 + Coenzyme A + O-Succinylbenzoate => AMP C10H12N5O7P + Diphosphate + O-Succinylbenzoyl-CoA in the cytosol. O-succinylbenzoate-CoA ligase (EC 6.2.1.26), no gene assigned.
- O-Succinylbenzoyl-CoA => Coenzyme A + 1,4-Dihydroxy-2-naphthoate in the cytosol. Naphthoate synthase (EC 4.1.3.36), no gene assigned.
- 1,4-Dihydroxy-2-naphthoate + All-trans-Octaprenyl diphosphate => 2-Demethylmenaquinone 8 + CO2 + H+ + Diphosphate in the cytosol. 1,4-dihydroxy-2-naphthoate octaprenyltransferase, encoded by ABAYE1128.
- 2-Demethylmenaquinone 8 + S-Adenosyl-L-methionine + H+ => S-Adenosyl-L-homocysteine + Menaquinol 8 in the cytosol. S-adenosylmethione:2-demthylmenaquinone methyltransferase (menaquinone 8), encoded by ABAYE3424.
- 2-Octaprenyl-6-hydroxyphenol + S-Adenosyl-L-methionine <=> 2-Octaprenyl-6-methoxyphenol + S-Adenosyl-L-homocysteine + H+ in the cytosol. 2-octaprenyl-6-hydroxyphenol methylase (EC 2.1.1.222), encoded by ABAYE3834.
- 2-Octaprenyl-6-methoxyphenol + 0.5 O2 => 2-Octaprenyl-6-methoxy-1,4-benzoquinol in the cytosol. 2-octaprenyl-6-methoxyphenol hydroxylase, encoded by ABAYE2678.
- 2-Octaprenyl-6-methoxy-1,4-benzoquinol + S-Adenosyl-L-methionine => 2-Octaprenyl-3-methyl-6-methoxy- 1,4-benzoquinol + S-Adenosyl-L-homocysteine + H+ in the cytosol. 2-Octaprenyl-6-methoxy-benzoquinol methylase (EC 2.1.1.201), encoded by ABAYE3424.
- 2-Octaprenyl-3-methyl-6-methoxy- 1,4-benzoquinol + 2 ATP C10H12N5O13P3 + 3 H2O + Nicotinamide adenine dinucleotide <=> 2-Octaprenyl-3-methyl-5-hydroxy-6-methoxy-1,4-benzoquinol + 2 ADP C10H12N5O10P2 + 3 H+ + Nicotinamide adenine dinucleotide - reduced + 2 Phosphate in the cytosol. 2-Octaprenyl-3-methyl-6-methoxy-1,4-benzoquinol hydroxylase (anaerobic), encoded by ABAYE1427.
- 2-Octaprenyl-3-methyl-5-hydroxy-6-methoxy-1,4-benzoquinol + S-Adenosyl-L-methionine => S-Adenosyl-L-homocysteine + H+ + Ubiquinol-8 in the cytosol. 3-Dimethylubiquinonol 3-methyltransferase (EC 2.1.1.64), encoded by ABAYE3834.
- Chorismate <=> 4-Hydroxybenzoate + Pyruvate in the cytosol. Chorismate pyruvate lyase (EC 4.1.3.40), encoded by ABAYE1127.
- 4-Hydroxybenzoate + All-trans-Octaprenyl diphosphate => 3-Octaprenyl-4-hydroxybenzoate + Diphosphate in the cytosol. Hydroxybenzoate octaprenyltransferase (EC 2.5.1.39), encoded by ABAYE1128.
- 2-Octaprenylphenol + 0.5 O2 => 2-Octaprenyl-6-hydroxyphenol in the cytosol. 2-Octaprenylphenol hydroxylase, encoded by ABAYE3426.
- 2-Octaprenyl-6-methoxy-1,4-benzoquinone + S-Adenosyl-L-methionine => 2-Octaprenyl-3-methyl-6-methoxy-1,4-benzoquinone + S-Adenosyl-L-homocysteine + H+ in the cytosol. URFGTT (EC 2.1.1.163, 2.1.1.201), encoded by ABAYE3424.

Genes: ABAYE1104, ABAYE1127, ABAYE1128, ABAYE3426, ABAYE3834, ABAYE2678, ABAYE3424, ABAYE1427

Subsystem: Ubiquinone biosynthesis